Galactose metabolism in an organism or community that the file does not name
Subsystem of model_Cauris2020 (icakin/Candidas), a genome-scale metabolic model of an organism or community that the file does not name. It holds 12 reactions and 14 genes.

1. N-Acetyl-D-galactosamine 6-phosphate + H2O <=> D-Galactosamine 6-phosphate + Acetate, EC 3.5.1.25
   C06376_N-Acetyl-D-galactosamine 6-phosphate + C00001 <-> C00033_Acetate + C06377_D-Galactosamine 6-phosphate  (cytoplasmic)
   Genes: XP_025341376.1 or XP_025342627.1 or XP_025343088.1 or XP_025343826.1

2. UTP + D-Tagatose 6-phosphate <=> UDP + D-Tagatose 1,6-bisphosphate, EC 2.7.1.11
   C00075_UTP + C01097_D-Tagatose 6-phosphate <-> C00015_UDP + C03785_D-Tagatose 1,6-bisphosphate  (cytoplasmic)
   Genes: XP_025340245.1 or XP_025341699.1

3. ITP + D-Tagatose 6-phosphate <=> IDP + D-Tagatose 1,6-bisphosphate, EC 2.7.1.11
   C01097_D-Tagatose 6-phosphate + C00081_ITP <-> C00104_IDP + C03785_D-Tagatose 1,6-bisphosphate  (cytoplasmic)
   Genes: XP_025340245.1 or XP_025341699.1

4. CTP + D-Tagatose 6-phosphate <=> CDP + D-Tagatose 1,6-bisphosphate, EC 2.7.1.11
   C01097_D-Tagatose 6-phosphate + C00063_CTP <-> C00112_CDP + C03785_D-Tagatose 1,6-bisphosphate  (cytoplasmic)
   Genes: XP_025340245.1 or XP_025341699.1

5. Raffinose + H2O => Melibiose + D-Fructose, EC 3.2.1.26
   C00492_Raffinose + C00001 -> C05402_Melibiose + C00095_D-Fructose  (cytoplasmic)
   Genes: XP_025344742.1

6. Stachyose + H2O <=> D-Gal alpha 1->6D-Gal alpha 1->6D-Glucose + D-Fructose, EC 3.2.1.26
   C01613_Stachyose + C00001 <-> C05404_D-Gal alpha 1->6D-Gal alpha 1->6D-Glucose + C00095_D-Fructose  (cytoplasmic)
   Genes: XP_025344742.1

7. Sucrose + H2O => D-Fructose + D-Glucose, EC 3.2.1.26, 3.2.1.20, 3.2.1.10, 3.2.1.48
   C00089_Sucrose + C00001 -> C00031_D-Glucose + C00095_D-Fructose  (cytoplasmic)
   Genes: XP_025344742.1

8. 2 H2O + Starch => 2 D-Glucose, EC 3.2.1.20
   C00369_Starch + 2 C00001 -> 2 C00031_D-Glucose  (cytoplasmic)
   Genes: XP_025342331.1

9. UTP + D-Glucose 1-phosphate <=> Diphosphate + UDP-glucose, EC 2.7.7.64, 2.7.7.9
   C00075_UTP + C00103_D-Glucose 1-phosphate <-> C00029_UDP-glucose + C00013_Diphosphate  (cytoplasmic)
   Genes: XP_025343707.1

10. D-Tagatose 6-phosphate + ATP => D-Tagatose 1,6-bisphosphate + ADP, EC 2.7.1.144, 2.7.1.56, 2.7.1.11
   C00002_ATP + C01097_D-Tagatose 6-phosphate -> C00008_ADP + C03785_D-Tagatose 1,6-bisphosphate  (cytoplasmic)
   Genes: XP_025340245.1 or XP_025341699.1

11. D-Glucose 1-phosphate <=> alpha-D-Glucose 6-phosphate, EC 5.4.2.2, 5.4.2.5
   C00103_D-Glucose 1-phosphate <-> C00668_alpha-D-Glucose 6-phosphate  (cytoplasmic)
   Genes: XP_025340691.1 or XP_025343401.1

12. ATP + alpha-D-Glucose => ADP + alpha-D-Glucose 6-phosphate, EC 2.7.1.2, 2.7.1.1
   C00267_alpha-D-Glucose + C00002_ATP -> C00008_ADP + C00668_alpha-D-Glucose 6-phosphate  (cytoplasmic)
   Genes: XP_025342548.1 or XP_025343090.1 or XP_025343315.1

Genes: XP_025341376.1, XP_025342627.1, XP_025343088.1, XP_025343826.1, XP_025340245.1, XP_025341699.1, XP_025344742.1, XP_025342331.1, XP_025343707.1, XP_025340691.1, XP_025343401.1, XP_025342548.1, XP_025343090.1, XP_025343315.1